Methane metabolism in Escherichia coli APEC O1
Subsystem of AGORA2 Escherichia coli APEC O1, a genome-scale metabolic model of Escherichia coli APEC O1, version 2.01. It holds 5 reactions and 6 genes.

- D-arabino-6-Phospho-hex-3-ulose <-> D-Fructose 6-phosphate in the cytosol. 6-phospho-3-hexuloisomerase (EC 5.3.1.27), encoded by WP_000339041.1 or (APECO1_RS20440 or WP_001149586.1).
- alpha,beta-Dihydroxyethyl-ThDP + formaldehyde <-> glycerone + H+ + Thiamine diphosphate in the cytosol. alpha,beta-Dihydroxyethyl-TPP:formaldehyde glycolaldehydetransferase, encoded by WP_000006815.1.
- formaldehyde + D-xylulose 5-phosphate(2-) <-> glycerone + Glyceraldehyde 3-phosphate in the cytosol. D-Xylulose-5-phosphate:formaldehyde glycolaldehydetransferase, encoded by WP_000006815.1.
- hydroxymethylglutathione + NAD+ <-> S-formylglutathionate(1-) + H+ + NADH in the cytosol. formaldehyde dehydrogenase (EC 1.1.1, 1.1.1.284), encoded by APECO1_RS01845 or WP_000842109.1.
- S-(hydroxymethyl)glutathione(1-) + NADP+ <-> S-formylglutathionate(1-) + H+ + NADPH in the cytosol. S-(hydroxymethyl)glutathione:NADP+ oxidoreductase (EC 1.1.1.284), encoded by WP_000842109.1 or APECO1_RS01845.